Path2Models BMID000000141370: genome-scale metabolic model of Roseiflexus castenholzii (strain DSM 13941 / HLO8)
Generated automatically from KEGG and MetaCyc with the SuBliMinaL Toolbox for the Path2Models project (PMID 24180668). The file also holds 1896 placeholder transport steps without genes, one for each metabolite, which are not listed.

The model has 1880 reactions, 3730 metabolites and 1600 genes. Metabolites by compartment: intracellular 1849, extracellular 1848, biomass 33.
The model assigns no subsystems; reactions are grouped by the KEGG pathway of their KEGG reaction, so a group may be only a fragment of its pathway. Arrows are two-way because the pipeline did not curate directions.

Subsystems (reactions, genes):
- Reactions with no subsystem: 679, 587
- Purine metabolism: 88, 105
- Porphyrin and chlorophyll metabolism: 70, 94
- Pyrimidine metabolism: 61, 71
- Arginine and proline metabolism: 53, 101
- Glycolysis / Gluconeogenesis: 44, 103
- Fatty acid biosynthesis: 44, 26
- Carbon fixation pathways in prokaryotes: 42, 83
- Pyruvate metabolism: 41, 81
- Methane metabolism: 35, 82
- Amino sugar and nucleotide sugar metabolism: 35, 62
- Cysteine and methionine metabolism: 35, 54
- Glyoxylate and dicarboxylate metabolism: 33, 50
- Glycine, serine and threonine metabolism: 31, 67
- Phenylalanine, tyrosine and tryptophan biosynthesis: 30, 40
- Valine, leucine and isoleucine degradation: 29, 44
- Alanine, aspartate and glutamate metabolism: 28, 57
- Pentose phosphate pathway: 26, 45
- Citrate cycle (TCA cycle): 26, 45
- Fatty acid degradation: 26, 35
- Aminoacyl-tRNA biosynthesis: 26, 52
- Galactose metabolism: 24, 28
- Valine, leucine and isoleucine biosynthesis: 24, 31
- Butanoate metabolism: 23, 39
- Nicotinate and nicotinamide metabolism: 23, 22
- Terpenoid backbone biosynthesis: 22, 18
- Pantothenate and CoA biosynthesis: 22, 33
- Fructose and mannose metabolism: 21, 37
- Starch and sucrose metabolism: 21, 30
- One carbon pool by folate: 21, 19
- Lysine biosynthesis: 21, 35
- Tryptophan metabolism: 20, 27
- Fatty acid elongation: 20, 15
- Tyrosine metabolism: 20, 20
- Folate biosynthesis: 20, 13
- Carbon fixation in photosynthetic organisms: 19, 36
- Ubiquinone and other terpenoid-quinone biosynthesis: 19, 17
- Histidine metabolism: 19, 25
- Phenylalanine metabolism: 19, 28
- Propanoate metabolism: 17, 39
- Glutathione metabolism: 16, 25
- Nitrogen metabolism: 16, 35
- Vitamin B6 metabolism: 16, 13
- Peptidoglycan biosynthesis: 15, 23
- Benzoate degradation: 13, 28
- Glycerophospholipid metabolism: 13, 18
- Cyanoamino acid metabolism: 11, 26
- beta-Alanine metabolism: 11, 14
- Selenocompound metabolism: 11, 11
- Glycerolipid metabolism: 11, 24
- Thiamine metabolism: 11, 10
- Chloroalkane and chloroalkene degradation: 10, 15
- Aminobenzoate degradation: 10, 11
- Biotin metabolism: 10, 14
- Pentose and glucuronate interconversions: 9, 17
- Sulfur metabolism: 9, 12
- Xylene degradation: 9, 16
- Chlorocyclohexane and chlorobenzene degradation: 9, 9
- C5-Branched dibasic acid metabolism: 8, 13
- Dioxin degradation: 8, 14
- Carotenoid biosynthesis: 8, 4
- Ascorbate and aldarate metabolism: 7, 9
- Biosynthesis of unsaturated fatty acids: 7, 18
- Lysine degradation: 7, 15
- Streptomycin biosynthesis: 7, 20
- Inositol phosphate metabolism: 6, 9
- D-Glutamine and D-glutamate metabolism: 6, 22
- alpha-Linolenic acid metabolism: 6, 5
- Steroid degradation: 6, 0
- Taurine and hypotaurine metabolism: 5, 5
- Lipopolysaccharide biosynthesis: 5, 5
- Penicillin and cephalosporin biosynthesis: 4, 5
- Styrene degradation: 4, 6
- Phenylpropanoid biosynthesis: 4, 5
- Bisphenol degradation: 4, 1
- Polyketide sugar unit biosynthesis: 4, 11
- Arachidonic acid metabolism: 4, 6
- Toluene degradation: 4, 6
- Polycyclic aromatic hydrocarbon degradation: 4, 3
- Riboflavin metabolism: 4, 2
- Synthesis and degradation of ketone bodies: 3, 8
- Glucosinolate biosynthesis: 3, 4
- Geraniol degradation: 3, 4
- Isoquinoline alkaloid biosynthesis: 3, 3
- Sphingolipid metabolism: 3, 4
- Limonene and pinene degradation: 3, 3
- Retinol metabolism: 3, 3
- Sesquiterpenoid and triterpenoid biosynthesis: 3, 1
- Novobiocin biosynthesis: 2, 2
- Tropane, piperidine and pyridine alkaloid biosynthesis: 2, 1
- Stilbenoid, diarylheptanoid and gingerol biosynthesis: 2, 2
- Fluorobenzoate degradation: 2, 1
- D-Alanine metabolism: 2, 10
- Butirosin and neomycin biosynthesis: 2, 4
- Naphthalene degradation: 2, 2
- Ethylbenzene degradation: 2, 3
- Lipoic acid metabolism: 2, 1
- Caprolactam degradation: 2, 1
- Steroid biosynthesis: 2, 1
- Biosynthesis of siderophore group nonribosomal peptides: 1, 2
- Flavonoid biosynthesis: 1, 1
- Benzoxazinoid biosynthesis: 1, 4
- Biosynthesis of vancomycin group antibiotics: 1, 3
- Tetracycline biosynthesis: 1, 7
- Aflatoxin biosynthesis: 1, 7
- Nitrotoluene degradation: 1, 6
- Phosphonate and phosphinate metabolism: 1, 2
- Zeatin biosynthesis: 1, 1
- N-Glycan biosynthesis: 1, 2
- Biosynthesis of ansamycins: 1, 1
- Atrazine degradation: 1, 1
- Biosynthesis of type II polyketide products: 1, 1
- Linoleic acid metabolism: 1, 1
- Insect hormone biosynthesis: 1, 0

Biomass reaction BIOMASS_REACTION: glycine + L-tyrosine zwitterion + L-aspartate(1-) + L-lysinium(1+) + L-threonine zwitterion + L-isoleucine zwitterion + L-leucine zwitterion + L-valine zwitterion + L-argininium(1+) + L-asparagine zwitterion + glutamate(1-) + L-glutamine zwitterion + L-proline + L-histidine zwitterion + L-alanine zwitterion + L-serine + L-cysteine zwitterion + L-methionine zwitterion + L-phenylalanine + L-tryptophan zwitterion + AMP + GMP(3-) + CMP + UMP(2-) + dAMP + dGMP(2-) + dCMP(2-) + dTMP + glycogen + ATP => ADP + phosphate + biomass